Cholesterol metabolism in Bacteroides thetaiotaomicron
Subsystem of Bacteroides_thetaiotaomicron_VPI_5482&Escherichia_coli_str_K_12_substr_MG1655 (Aruldoss-Immanuel/Community_model), a genome-scale metabolic model of Bacteroides thetaiotaomicron. It holds 7 reactions and 4 genes.

- Dimethylallyl diphosphate + Isopentenyl diphosphate -> Geranyl diphosphate + Diphosphate in the c org1. Dimethylallyltranstransferase, encoded by (6666666.58896.peg.3487_org1 or 6666666.58896.peg.2211_org1) and 6666666.58896.peg.3487_org1 and (6666666.58896.peg.3487_org1 or 6666666.58896.peg.2211_org1) and (6666666.58896.peg.3487_org1 or 6666666.58896.peg.2211_org1).
- Geranyl diphosphate + Isopentenyl diphosphate -> Farnesyl diphosphate + Diphosphate in the c org1. Geranyltranstransferase, encoded by (6666666.58896.peg.3487_org1 or 6666666.58896.peg.2211_org1) and 6666666.58896.peg.3487_org1 and (6666666.58896.peg.3487_org1 or 6666666.58896.peg.2211_org1) and (6666666.58896.peg.3487_org1 or 6666666.58896.peg.2211_org1).
- Farnesyl diphosphate + Isopentenyl diphosphate -> 2-trans,6-trans,10-trans-geranylgeranyl diphosphate(3-) + Diphosphate in the c org1. Farnesyltranstransferase, encoded by 6666666.58896.peg.3487_org1 or (6666666.58896.peg.3487_org1 or 6666666.58896.peg.2211_org1).
- Farnesyl diphosphate + Isopentenyl diphosphate -> Diphosphate + trans,trans,cis-Geranylgeranyl diphosphate in the c org1. Farnesyltranstransferase (Trans, Trans, Cis-Geranylgeranyl Diphosphate-Generating), encoded by 6666666.58896.peg.3973_org1.
- Dimethylallyl diphosphate + Isopentenyl diphosphate -> Geranyl diphosphate + Diphosphate in the c org2. Dimethylallyltranstransferase, encoded by 511145.12.peg.3281_org2.
- Geranyl diphosphate + Isopentenyl diphosphate -> Farnesyl diphosphate + Diphosphate in the c org2. Geranyltranstransferase, encoded by 511145.12.peg.3281_org2.
- Farnesyl diphosphate + Isopentenyl diphosphate -> 2-trans,6-trans,10-trans-geranylgeranyl diphosphate(3-) + Diphosphate in the c org2. Farnesyltranstransferase, encoded by 511145.12.peg.3281_org2.

Genes: 6666666.58896.peg.3487_org1, 6666666.58896.peg.2211_org1, 6666666.58896.peg.3973_org1, 511145.12.peg.3281_org2